Arachidonic acid metabolism in Cyanobacterium aponinum (strain PCC 10605)
Subsystem of Path2Models BMID000000142832, a genome-scale metabolic model of Cyanobacterium aponinum (strain PCC 10605). It holds 1 reaction and 1 gene.
The model assigns no subsystems; reactions are grouped by the KEGG pathway of their KEGG reaction, so a group may be only a fragment of its pathway. Arrows are two-way because the pipeline did not curate directions.

1. (5-Glutamyl)-peptide:amino-acid 5-glutamyltransferase (MNXR59551_i), EC 2.3.2.2
   H(+) + an L-amino acid + leukotriene C4 <-> 5-L-glutamyl amino acid + leukotriene D4  (intracellular)
   Genes: Cyan10605_2633